One carbon pool by folate - Chlamydia trachomatis L2b/Ams2
KEGG pathway ctla00670
Organism: Chlamydia trachomatis L2b/Ams2 (Prokaryotes > Bacteria > Chlamydiota > Chlamydia)
Derived from the reference map by orthology, which does not show that the pathway is active here.
Class: Metabolism > Metabolism of cofactors and vitamins

C1-unit interconversion, prokaryotes (module M00140, partly present)
(1) Tetrahydrofolate <=> 5,10-Methylenetetrahydrofolate. 5,10-Methylenetetrahydrofolate + Glycine + H2O <=> Tetrahydrofolate + L-Serine (R00945, EC 2.1.2.1). Catalysed by glycine hydroxymethyltransferase: L2BAMS2_00450.
(2) 5,10-Methylenetetrahydrofolate <=> 5,10-Methenyltetrahydrofolate. 5,10-Methylenetetrahydrofolate + NADP+ <=> 5,10-Methenyltetrahydrofolate + NADPH (R01220, EC 1.5.1.5). Catalysed by methylenetetrahydrofolate dehydrogenase (NADP+) / methenyltetrahydrofolate cyclohydrolase: L2BAMS2_00081.
(3) 5,10-Methenyltetrahydrofolate <=> 10-Formyltetrahydrofolate. 5,10-Methenyltetrahydrofolate + H2O <=> 10-Formyltetrahydrofolate + H+ (R01655, EC 3.5.4.9). Catalysed by methylenetetrahydrofolate dehydrogenase (NADP+) / methenyltetrahydrofolate cyclohydrolase: L2BAMS2_00081.
(4) 10-Formyltetrahydrofolate <=> Tetrahydrofolate. Reaction R00943. No gene is listed for this step.

Further reactions
  Dihydrofolate <=> Tetrahydrofolate. Tetrahydrofolate + NAD+ <=> Dihydrofolate + NADH + H+ (R00936, EC 1.5.1.3). Catalysed by dihydrofolate reductase: L2BAMS2_00642.
  Dihydrofolate <=> Tetrahydrofolate. Tetrahydrofolate + NADP+ <=> Dihydrofolate + NADPH + H+ (R00939, EC 1.5.1.3). Catalysed by dihydrofolate reductase: L2BAMS2_00642.
  Folinic acid => 5,10-Methenyltetrahydrofolate. ATP + Folinic acid + H+ <=> ADP + Orthophosphate + 5,10-Methenyltetrahydrofolate (R02301, EC 6.3.3.2). Catalysed by 5-formyltetrahydrofolate cyclo-ligase: L2BAMS2_00681.
  Folate => Tetrahydrofolate. Tetrahydrofolate + 2 NAD+ <=> Folate + 2 NADH + 2 H+ (R00937, EC 1.5.1.3). Catalysed by dihydrofolate reductase: L2BAMS2_00642.
  Folate => Tetrahydrofolate. Tetrahydrofolate + 2 NADP+ <=> Folate + 2 NADPH + 2 H+ (R00940, EC 1.5.1.3). Catalysed by dihydrofolate reductase: L2BAMS2_00642.
  Folate <=> Dihydrofolate. Dihydrofolate + NAD+ <=> Folate + NADH + H+ (R02235, EC 1.5.1.3). Catalysed by dihydrofolate reductase: L2BAMS2_00642.
  Folate <=> Dihydrofolate. Dihydrofolate + NADP+ <=> Folate + NADPH + H+ (R02236, EC 1.5.1.3). Catalysed by dihydrofolate reductase: L2BAMS2_00642.

Other genes on the map
  L2BAMS2_00584: dihydrolipoamide dehydrogenase [K00382; EC 1.8.1.4]
  L2BAMS2_00287: glycine cleavage system protein H [K02437]

Compounds on the reference map, across all species
ATP; S-Adenosyl-L-methionine; S-Adenosyl-L-homocysteine; Glycine; L-Serine; L-Methionine; L-Cysteine; Tetrahydrofolate; Choline; 5,10-Methylenetetrahydrofolate; L-Homocysteine; Adenosine; Sarcosine; 10-Formyltetrahydrofolate; dTMP; dUMP; Dihydrofolate; 5-Methyltetrahydrofolate; 5,10-Methenyltetrahydrofolate; Folate; Betaine aldehyde; 5-Formiminotetrahydrofolate; Betaine; N,N-Dimethylglycine; L-Cystathionine; Folinic acid

Related pathways
  Glycine, serine and threonine metabolism; Cysteine and methionine metabolism; Folate biosynthesis
